ME_matrix_GlcAer_WT (opencobra/cobratoolbox): Reactions with no subsystem (part 451 of 494)
Organism: an organism or community that the file does not name
61636 reactions.

- 8 GTP C10H12N5O14P3 + 16 H2O + tl_term_b2811_8_rib_cplx2 -> 8 EF-G.GDP + 8 EF-Tu.GDP + 8 RF2_mono_inact + 8 RF3_mono.GDP_inact + 8 Rrf_mono_inact + 8 b2811 [aa] + b2811_mRNA_2 + 8 GDP C10H12N5O11P2 + 24 H+ + 24 Phosphate + 8 rib_70 + 8 val3_tRNA. tl_term_b2811_8_rib_RF2_2, no gene assigned.
- 10 RF1_mono + 10 RF3_mono.GDP + 10 Rrf_mono + rib_70_elo2_b2813_10_cplx <-> tl_term_b2813_10_rib_cplx. tl_term_b2813_10_rib1, no gene assigned.
- 10 GTP C10H12N5O14P3 + 20 H2O + tl_term_b2813_10_rib_cplx -> 10 EF-G.GDP + 10 EF-Tu.GDP + 10 RF1_mono_inact + 10 RF3_mono.GDP_inact + 10 Rrf_mono_inact + 10 b2813 [aa] + b2813_mRNA_2 + 10 GDP C10H12N5O11P2 + 10 gly1_tRNA + 30 H+ + 30 Phosphate + 10 rib_70. tl_term_b2813_10_rib2, no gene assigned.
- b2813_mRNA_2 -> b2813_mRNA_1 + b2813_min_slack + b2813_max_slack. b2813_CONV2, no gene assigned.
- RF1_mono + RF3_mono.GDP + Rrf_mono + rib_70_elo2_b2813_1_cplx <-> tl_term_b2813_1_rib_cplx. tl_term_b2813_1_rib1, no gene assigned.
- GTP C10H12N5O14P3 + 2 H2O + tl_term_b2813_1_rib_cplx -> EF-G.GDP + EF-Tu.GDP + RF1_mono_inact + RF3_mono.GDP_inact + Rrf_mono_inact + b2813 [aa] + b2813_mRNA_2 + GDP C10H12N5O11P2 + gly1_tRNA + 3 H+ + 3 Phosphate + rib_70. tl_term_b2813_1_rib2, no gene assigned.
- 21 RF1_mono + 21 RF3_mono.GDP + 21 Rrf_mono + rib_70_elo2_b2813_21_cplx <-> tl_term_b2813_21_rib_cplx. tl_term_b2813_21_rib1, no gene assigned.
- 21 GTP C10H12N5O14P3 + 42 H2O + tl_term_b2813_21_rib_cplx -> 21 EF-G.GDP + 21 EF-Tu.GDP + 21 RF1_mono_inact + 21 RF3_mono.GDP_inact + 21 Rrf_mono_inact + 21 b2813 [aa] + b2813_mRNA_2 + 21 GDP C10H12N5O11P2 + 21 gly1_tRNA + 63 H+ + 63 Phosphate + 21 rib_70. tl_term_b2813_21_rib2, no gene assigned.
- 12 RF1_mono + 12 RF3_mono.GDP + 12 Rrf_mono + rib_70_elo2_b2817_12_cplx <-> tl_term_b2817_12_rib_cplx. tl_term_b2817_12_rib1, no gene assigned.
- 12 GTP C10H12N5O14P3 + 24 H2O + tl_term_b2817_12_rib_cplx -> 12 EF-G.GDP + 12 EF-Tu.GDP + 12 RF1_mono_inact + 12 RF3_mono.GDP_inact + 12 Rrf_mono_inact + 12 b2817 [aa] + b2817_mRNA_2 + 12 GDP C10H12N5O11P2 + 12 glyT_tRNA + 36 H+ + 36 Phosphate + 12 rib_70. tl_term_b2817_12_rib2, no gene assigned.
- b2817_mRNA_2 -> b2817_mRNA_1 + b2817_min_slack + b2817_max_slack. b2817_CONV2, no gene assigned.
- RF1_mono + RF3_mono.GDP + Rrf_mono + rib_70_elo2_b2817_1_cplx <-> tl_term_b2817_1_rib_cplx. tl_term_b2817_1_rib1, no gene assigned.
- GTP C10H12N5O14P3 + 2 H2O + tl_term_b2817_1_rib_cplx -> EF-G.GDP + EF-Tu.GDP + RF1_mono_inact + RF3_mono.GDP_inact + Rrf_mono_inact + b2817 [aa] + b2817_mRNA_2 + GDP C10H12N5O11P2 + glyT_tRNA + 3 H+ + 3 Phosphate + rib_70. tl_term_b2817_1_rib2, no gene assigned.
- 24 RF1_mono + 24 RF3_mono.GDP + 24 Rrf_mono + rib_70_elo2_b2817_24_cplx <-> tl_term_b2817_24_rib_cplx. tl_term_b2817_24_rib1, no gene assigned.
- 24 GTP C10H12N5O14P3 + 48 H2O + tl_term_b2817_24_rib_cplx -> 24 EF-G.GDP + 24 EF-Tu.GDP + 24 RF1_mono_inact + 24 RF3_mono.GDP_inact + 24 Rrf_mono_inact + 24 b2817 [aa] + b2817_mRNA_2 + 24 GDP C10H12N5O11P2 + 24 glyT_tRNA + 72 H+ + 72 Phosphate + 24 rib_70. tl_term_b2817_24_rib2, no gene assigned.
- 13 RF1_mono + 13 RF3_mono.GDP + 13 Rrf_mono + rib_70_elo2_b2818_13_cplx <-> tl_term_b2818_13_rib_cplx. tl_term_b2818_13_rib1, no gene assigned.
- 13 GTP C10H12N5O14P3 + 26 H2O + tl_term_b2818_13_rib_cplx -> 13 EF-G.GDP + 13 EF-Tu.GDP + 13 RF1_mono_inact + 13 RF3_mono.GDP_inact + 13 Rrf_mono_inact + 13 b2818 [aa] + b2818_mRNA_2 + 13 GDP C10H12N5O11P2 + 13 glyU_tRNA + 39 H+ + 39 Phosphate + 13 rib_70. tl_term_b2818_13_rib2, no gene assigned.
- b2818_mRNA_2 -> b2818_mRNA_1 + b2818_min_slack + b2818_max_slack. b2818_CONV2, no gene assigned.
- 13 RF2_mono + 13 RF3_mono.GDP + 13 Rrf_mono + rib_70_elo2_b2818_13_cplx <-> tl_term_b2818_13_rib_cplx2. tl_term_b2818_13_rib_RF2_1, no gene assigned.
- 13 GTP C10H12N5O14P3 + 26 H2O + tl_term_b2818_13_rib_cplx2 -> 13 EF-G.GDP + 13 EF-Tu.GDP + 13 RF2_mono_inact + 13 RF3_mono.GDP_inact + 13 Rrf_mono_inact + 13 b2818 [aa] + b2818_mRNA_2 + 13 GDP C10H12N5O11P2 + 13 glyU_tRNA + 39 H+ + 39 Phosphate + 13 rib_70. tl_term_b2818_13_rib_RF2_2, no gene assigned.
- RF1_mono + RF3_mono.GDP + Rrf_mono + rib_70_elo2_b2818_1_cplx <-> tl_term_b2818_1_rib_cplx. tl_term_b2818_1_rib1, no gene assigned.
- GTP C10H12N5O14P3 + 2 H2O + tl_term_b2818_1_rib_cplx -> EF-G.GDP + EF-Tu.GDP + RF1_mono_inact + RF3_mono.GDP_inact + Rrf_mono_inact + b2818 [aa] + b2818_mRNA_2 + GDP C10H12N5O11P2 + glyU_tRNA + 3 H+ + 3 Phosphate + rib_70. tl_term_b2818_1_rib2, no gene assigned.
- RF2_mono + RF3_mono.GDP + Rrf_mono + rib_70_elo2_b2818_1_cplx <-> tl_term_b2818_1_rib_cplx2. tl_term_b2818_1_rib_RF2_1, no gene assigned.
- GTP C10H12N5O14P3 + 2 H2O + tl_term_b2818_1_rib_cplx2 -> EF-G.GDP + EF-Tu.GDP + RF2_mono_inact + RF3_mono.GDP_inact + Rrf_mono_inact + b2818 [aa] + b2818_mRNA_2 + GDP C10H12N5O11P2 + glyU_tRNA + 3 H+ + 3 Phosphate + rib_70. tl_term_b2818_1_rib_RF2_2, no gene assigned.
- 26 RF1_mono + 26 RF3_mono.GDP + 26 Rrf_mono + rib_70_elo2_b2818_26_cplx <-> tl_term_b2818_26_rib_cplx. tl_term_b2818_26_rib1, no gene assigned.
- 26 GTP C10H12N5O14P3 + 52 H2O + tl_term_b2818_26_rib_cplx -> 26 EF-G.GDP + 26 EF-Tu.GDP + 26 RF1_mono_inact + 26 RF3_mono.GDP_inact + 26 Rrf_mono_inact + 26 b2818 [aa] + b2818_mRNA_2 + 26 GDP C10H12N5O11P2 + 26 glyU_tRNA + 78 H+ + 78 Phosphate + 26 rib_70. tl_term_b2818_26_rib2, no gene assigned.
- 26 RF2_mono + 26 RF3_mono.GDP + 26 Rrf_mono + rib_70_elo2_b2818_26_cplx <-> tl_term_b2818_26_rib_cplx2. tl_term_b2818_26_rib_RF2_1, no gene assigned.
- 26 GTP C10H12N5O14P3 + 52 H2O + tl_term_b2818_26_rib_cplx2 -> 26 EF-G.GDP + 26 EF-Tu.GDP + 26 RF2_mono_inact + 26 RF3_mono.GDP_inact + 26 Rrf_mono_inact + 26 b2818 [aa] + b2818_mRNA_2 + 26 GDP C10H12N5O11P2 + 26 glyU_tRNA + 78 H+ + 78 Phosphate + 26 rib_70. tl_term_b2818_26_rib_RF2_2, no gene assigned.
- 15 RF1_mono + 15 RF3_mono.GDP + 15 Rrf_mono + rib_70_elo2_b2827_15_cplx <-> tl_term_b2827_15_rib_cplx. tl_term_b2827_15_rib1, no gene assigned.
- 15 GTP C10H12N5O14P3 + 30 H2O + tl_term_b2827_15_rib_cplx -> 15 EF-G.GDP + 15 EF-Tu.GDP + 15 RF1_mono_inact + 15 RF3_mono.GDP_inact + 15 Rrf_mono_inact + 15 b2827 [aa] + b2827_mRNA_2 + 15 GDP C10H12N5O11P2 + 45 H+ + 15 ile1_tRNA + 45 Phosphate + 15 rib_70. tl_term_b2827_15_rib2, no gene assigned.
- b2827_mRNA_2 -> b2827_mRNA_1 + b2827_min_slack + b2827_max_slack. b2827_CONV2, no gene assigned.
- 15 RF2_mono + 15 RF3_mono.GDP + 15 Rrf_mono + rib_70_elo2_b2827_15_cplx <-> tl_term_b2827_15_rib_cplx2. tl_term_b2827_15_rib_RF2_1, no gene assigned.
- 15 GTP C10H12N5O14P3 + 30 H2O + tl_term_b2827_15_rib_cplx2 -> 15 EF-G.GDP + 15 EF-Tu.GDP + 15 RF2_mono_inact + 15 RF3_mono.GDP_inact + 15 Rrf_mono_inact + 15 b2827 [aa] + b2827_mRNA_2 + 15 GDP C10H12N5O11P2 + 45 H+ + 15 ile1_tRNA + 45 Phosphate + 15 rib_70. tl_term_b2827_15_rib_RF2_2, no gene assigned.
- RF1_mono + RF3_mono.GDP + Rrf_mono + rib_70_elo2_b2827_1_cplx <-> tl_term_b2827_1_rib_cplx. tl_term_b2827_1_rib1, no gene assigned.
- GTP C10H12N5O14P3 + 2 H2O + tl_term_b2827_1_rib_cplx -> EF-G.GDP + EF-Tu.GDP + RF1_mono_inact + RF3_mono.GDP_inact + Rrf_mono_inact + b2827 [aa] + b2827_mRNA_2 + GDP C10H12N5O11P2 + 3 H+ + ile1_tRNA + 3 Phosphate + rib_70. tl_term_b2827_1_rib2, no gene assigned.
- RF2_mono + RF3_mono.GDP + Rrf_mono + rib_70_elo2_b2827_1_cplx <-> tl_term_b2827_1_rib_cplx2. tl_term_b2827_1_rib_RF2_1, no gene assigned.
- GTP C10H12N5O14P3 + 2 H2O + tl_term_b2827_1_rib_cplx2 -> EF-G.GDP + EF-Tu.GDP + RF2_mono_inact + RF3_mono.GDP_inact + Rrf_mono_inact + b2827 [aa] + b2827_mRNA_2 + GDP C10H12N5O11P2 + 3 H+ + ile1_tRNA + 3 Phosphate + rib_70. tl_term_b2827_1_rib_RF2_2, no gene assigned.
- 7 RF1_mono + 7 RF3_mono.GDP + 7 Rrf_mono + rib_70_elo2_b2827_7_cplx <-> tl_term_b2827_7_rib_cplx. tl_term_b2827_7_rib1, no gene assigned.
- 7 GTP C10H12N5O14P3 + 14 H2O + tl_term_b2827_7_rib_cplx -> 7 EF-G.GDP + 7 EF-Tu.GDP + 7 RF1_mono_inact + 7 RF3_mono.GDP_inact + 7 Rrf_mono_inact + 7 b2827 [aa] + b2827_mRNA_2 + 7 GDP C10H12N5O11P2 + 21 H+ + 7 ile1_tRNA + 21 Phosphate + 7 rib_70. tl_term_b2827_7_rib2, no gene assigned.
- 7 RF2_mono + 7 RF3_mono.GDP + 7 Rrf_mono + rib_70_elo2_b2827_7_cplx <-> tl_term_b2827_7_rib_cplx2. tl_term_b2827_7_rib_RF2_1, no gene assigned.
- 7 GTP C10H12N5O14P3 + 14 H2O + tl_term_b2827_7_rib_cplx2 -> 7 EF-G.GDP + 7 EF-Tu.GDP + 7 RF2_mono_inact + 7 RF3_mono.GDP_inact + 7 Rrf_mono_inact + 7 b2827 [aa] + b2827_mRNA_2 + 7 GDP C10H12N5O11P2 + 21 H+ + 7 ile1_tRNA + 21 Phosphate + 7 rib_70. tl_term_b2827_7_rib_RF2_2, no gene assigned.
- 17 RF1_mono + 17 RF3_mono.GDP + 17 Rrf_mono + rib_70_elo2_b2828_17_cplx <-> tl_term_b2828_17_rib_cplx. tl_term_b2828_17_rib1, no gene assigned.
- 17 GTP C10H12N5O14P3 + 34 H2O + tl_term_b2828_17_rib_cplx -> 17 EF-G.GDP + 17 EF-Tu.GDP + 17 RF1_mono_inact + 17 RF3_mono.GDP_inact + 17 Rrf_mono_inact + 17 b2828 [aa] + b2828_mRNA_2 + 17 GDP C10H12N5O11P2 + 51 H+ + 51 Phosphate + 17 rib_70 + 17 ser1_tRNA. tl_term_b2828_17_rib2, no gene assigned.
- b2828_mRNA_2 -> b2828_mRNA_1 + b2828_min_slack + b2828_max_slack. b2828_CONV2, no gene assigned.
- RF1_mono + RF3_mono.GDP + Rrf_mono + rib_70_elo2_b2828_1_cplx <-> tl_term_b2828_1_rib_cplx. tl_term_b2828_1_rib1, no gene assigned.
- GTP C10H12N5O14P3 + 2 H2O + tl_term_b2828_1_rib_cplx -> EF-G.GDP + EF-Tu.GDP + RF1_mono_inact + RF3_mono.GDP_inact + Rrf_mono_inact + b2828 [aa] + b2828_mRNA_2 + GDP C10H12N5O11P2 + 3 H+ + 3 Phosphate + rib_70 + ser1_tRNA. tl_term_b2828_1_rib2, no gene assigned.
- 8 RF1_mono + 8 RF3_mono.GDP + 8 Rrf_mono + rib_70_elo2_b2828_8_cplx <-> tl_term_b2828_8_rib_cplx. tl_term_b2828_8_rib1, no gene assigned.
- 8 GTP C10H12N5O14P3 + 16 H2O + tl_term_b2828_8_rib_cplx -> 8 EF-G.GDP + 8 EF-Tu.GDP + 8 RF1_mono_inact + 8 RF3_mono.GDP_inact + 8 Rrf_mono_inact + 8 b2828 [aa] + b2828_mRNA_2 + 8 GDP C10H12N5O11P2 + 24 H+ + 24 Phosphate + 8 rib_70 + 8 ser1_tRNA. tl_term_b2828_8_rib2, no gene assigned.
- 11 RF1_mono + 11 RF3_mono.GDP + 11 Rrf_mono + rib_70_elo2_b2835_11_cplx <-> tl_term_b2835_11_rib_cplx. tl_term_b2835_11_rib1, no gene assigned.
- 11 GTP C10H12N5O14P3 + 22 H2O + tl_term_b2835_11_rib_cplx -> 11 EF-G.GDP + 11 EF-Tu.GDP + 11 RF1_mono_inact + 11 RF3_mono.GDP_inact + 11 Rrf_mono_inact + 11 b2835 [aa] + b2835_mRNA_2 + 11 GDP C10H12N5O11P2 + 33 H+ + 11 hisR_tRNA + 33 Phosphate + 11 rib_70. tl_term_b2835_11_rib2, no gene assigned.
- b2835_mRNA_2 -> b2835_mRNA_1 + b2835_min_slack + b2835_max_slack. b2835_CONV2, no gene assigned.
- 11 RF2_mono + 11 RF3_mono.GDP + 11 Rrf_mono + rib_70_elo2_b2835_11_cplx <-> tl_term_b2835_11_rib_cplx2. tl_term_b2835_11_rib_RF2_1, no gene assigned.
- 11 GTP C10H12N5O14P3 + 22 H2O + tl_term_b2835_11_rib_cplx2 -> 11 EF-G.GDP + 11 EF-Tu.GDP + 11 RF2_mono_inact + 11 RF3_mono.GDP_inact + 11 Rrf_mono_inact + 11 b2835 [aa] + b2835_mRNA_2 + 11 GDP C10H12N5O11P2 + 33 H+ + 11 hisR_tRNA + 33 Phosphate + 11 rib_70. tl_term_b2835_11_rib_RF2_2, no gene assigned.
- RF1_mono + RF3_mono.GDP + Rrf_mono + rib_70_elo2_b2835_1_cplx <-> tl_term_b2835_1_rib_cplx. tl_term_b2835_1_rib1, no gene assigned.
- GTP C10H12N5O14P3 + 2 H2O + tl_term_b2835_1_rib_cplx -> EF-G.GDP + EF-Tu.GDP + RF1_mono_inact + RF3_mono.GDP_inact + Rrf_mono_inact + b2835 [aa] + b2835_mRNA_2 + GDP C10H12N5O11P2 + 3 H+ + hisR_tRNA + 3 Phosphate + rib_70. tl_term_b2835_1_rib2, no gene assigned.
- RF2_mono + RF3_mono.GDP + Rrf_mono + rib_70_elo2_b2835_1_cplx <-> tl_term_b2835_1_rib_cplx2. tl_term_b2835_1_rib_RF2_1, no gene assigned.
- GTP C10H12N5O14P3 + 2 H2O + tl_term_b2835_1_rib_cplx2 -> EF-G.GDP + EF-Tu.GDP + RF2_mono_inact + RF3_mono.GDP_inact + Rrf_mono_inact + b2835 [aa] + b2835_mRNA_2 + GDP C10H12N5O11P2 + 3 H+ + hisR_tRNA + 3 Phosphate + rib_70. tl_term_b2835_1_rib_RF2_2, no gene assigned.
- 23 RF1_mono + 23 RF3_mono.GDP + 23 Rrf_mono + rib_70_elo2_b2835_23_cplx <-> tl_term_b2835_23_rib_cplx. tl_term_b2835_23_rib1, no gene assigned.
- 23 GTP C10H12N5O14P3 + 46 H2O + tl_term_b2835_23_rib_cplx -> 23 EF-G.GDP + 23 EF-Tu.GDP + 23 RF1_mono_inact + 23 RF3_mono.GDP_inact + 23 Rrf_mono_inact + 23 b2835 [aa] + b2835_mRNA_2 + 23 GDP C10H12N5O11P2 + 69 H+ + 23 hisR_tRNA + 69 Phosphate + 23 rib_70. tl_term_b2835_23_rib2, no gene assigned.
- 23 RF2_mono + 23 RF3_mono.GDP + 23 Rrf_mono + rib_70_elo2_b2835_23_cplx <-> tl_term_b2835_23_rib_cplx2. tl_term_b2835_23_rib_RF2_1, no gene assigned.
- 23 GTP C10H12N5O14P3 + 46 H2O + tl_term_b2835_23_rib_cplx2 -> 23 EF-G.GDP + 23 EF-Tu.GDP + 23 RF2_mono_inact + 23 RF3_mono.GDP_inact + 23 Rrf_mono_inact + 23 b2835 [aa] + b2835_mRNA_2 + 23 GDP C10H12N5O11P2 + 69 H+ + 23 hisR_tRNA + 69 Phosphate + 23 rib_70. tl_term_b2835_23_rib_RF2_2, no gene assigned.
- RF1_mono + RF3_mono.GDP + Rrf_mono + rib_70_elo2_b2836_1_cplx <-> tl_term_b2836_1_rib_cplx. tl_term_b2836_1_rib1, no gene assigned.
- GTP C10H12N5O14P3 + 2 H2O + tl_term_b2836_1_rib_cplx -> EF-G.GDP + EF-Tu.GDP + RF1_mono_inact + RF3_mono.GDP_inact + Rrf_mono_inact + b2836 [aa] + b2836_mRNA_2 + GDP C10H12N5O11P2 + glu1_tRNA + 3 H+ + 3 Phosphate + rib_70. tl_term_b2836_1_rib2, no gene assigned.
- b2836_mRNA_2 -> b2836_mRNA_1 + b2836_min_slack + b2836_max_slack. b2836_CONV2, no gene assigned.
- 21 RF1_mono + 21 RF3_mono.GDP + 21 Rrf_mono + rib_70_elo2_b2836_21_cplx <-> tl_term_b2836_21_rib_cplx. tl_term_b2836_21_rib1, no gene assigned.
- 21 GTP C10H12N5O14P3 + 42 H2O + tl_term_b2836_21_rib_cplx -> 21 EF-G.GDP + 21 EF-Tu.GDP + 21 RF1_mono_inact + 21 RF3_mono.GDP_inact + 21 Rrf_mono_inact + 21 b2836 [aa] + b2836_mRNA_2 + 21 GDP C10H12N5O11P2 + 21 glu1_tRNA + 63 H+ + 63 Phosphate + 21 rib_70. tl_term_b2836_21_rib2, no gene assigned.
- 42 RF1_mono + 42 RF3_mono.GDP + 42 Rrf_mono + rib_70_elo2_b2836_42_cplx <-> tl_term_b2836_42_rib_cplx. tl_term_b2836_42_rib1, no gene assigned.
- 42 GTP C10H12N5O14P3 + 84 H2O + tl_term_b2836_42_rib_cplx -> 42 EF-G.GDP + 42 EF-Tu.GDP + 42 RF1_mono_inact + 42 RF3_mono.GDP_inact + 42 Rrf_mono_inact + 42 b2836 [aa] + b2836_mRNA_2 + 42 GDP C10H12N5O11P2 + 42 glu1_tRNA + 126 H+ + 126 Phosphate + 42 rib_70. tl_term_b2836_42_rib2, no gene assigned.
- 12 RF1_mono + 12 RF3_mono.GDP + 12 Rrf_mono + rib_70_elo2_b2838_12_cplx <-> tl_term_b2838_12_rib_cplx. tl_term_b2838_12_rib1, no gene assigned.
- 12 GTP C10H12N5O14P3 + 24 H2O + tl_term_b2838_12_rib_cplx -> 12 EF-G.GDP + 12 EF-Tu.GDP + 12 RF1_mono_inact + 12 RF3_mono.GDP_inact + 12 Rrf_mono_inact + 12 b2838 [aa] + b2838_mRNA_2 + 12 GDP C10H12N5O11P2 + 36 H+ + 12 leuU_tRNA + 36 Phosphate + 12 rib_70. tl_term_b2838_12_rib2, no gene assigned.
- b2838_mRNA_2 -> b2838_mRNA_1 + b2838_min_slack + b2838_max_slack. b2838_CONV2, no gene assigned.
- 12 RF2_mono + 12 RF3_mono.GDP + 12 Rrf_mono + rib_70_elo2_b2838_12_cplx <-> tl_term_b2838_12_rib_cplx2. tl_term_b2838_12_rib_RF2_1, no gene assigned.
- 12 GTP C10H12N5O14P3 + 24 H2O + tl_term_b2838_12_rib_cplx2 -> 12 EF-G.GDP + 12 EF-Tu.GDP + 12 RF2_mono_inact + 12 RF3_mono.GDP_inact + 12 Rrf_mono_inact + 12 b2838 [aa] + b2838_mRNA_2 + 12 GDP C10H12N5O11P2 + 36 H+ + 12 leuU_tRNA + 36 Phosphate + 12 rib_70. tl_term_b2838_12_rib_RF2_2, no gene assigned.
- RF1_mono + RF3_mono.GDP + Rrf_mono + rib_70_elo2_b2838_1_cplx <-> tl_term_b2838_1_rib_cplx. tl_term_b2838_1_rib1, no gene assigned.
- GTP C10H12N5O14P3 + 2 H2O + tl_term_b2838_1_rib_cplx -> EF-G.GDP + EF-Tu.GDP + RF1_mono_inact + RF3_mono.GDP_inact + Rrf_mono_inact + b2838 [aa] + b2838_mRNA_2 + GDP C10H12N5O11P2 + 3 H+ + leuU_tRNA + 3 Phosphate + rib_70. tl_term_b2838_1_rib2, no gene assigned.
- RF2_mono + RF3_mono.GDP + Rrf_mono + rib_70_elo2_b2838_1_cplx <-> tl_term_b2838_1_rib_cplx2. tl_term_b2838_1_rib_RF2_1, no gene assigned.
- GTP C10H12N5O14P3 + 2 H2O + tl_term_b2838_1_rib_cplx2 -> EF-G.GDP + EF-Tu.GDP + RF2_mono_inact + RF3_mono.GDP_inact + Rrf_mono_inact + b2838 [aa] + b2838_mRNA_2 + GDP C10H12N5O11P2 + 3 H+ + leuU_tRNA + 3 Phosphate + rib_70. tl_term_b2838_1_rib_RF2_2, no gene assigned.
- 24 RF1_mono + 24 RF3_mono.GDP + 24 Rrf_mono + rib_70_elo2_b2838_24_cplx <-> tl_term_b2838_24_rib_cplx. tl_term_b2838_24_rib1, no gene assigned.
- 24 GTP C10H12N5O14P3 + 48 H2O + tl_term_b2838_24_rib_cplx -> 24 EF-G.GDP + 24 EF-Tu.GDP + 24 RF1_mono_inact + 24 RF3_mono.GDP_inact + 24 Rrf_mono_inact + 24 b2838 [aa] + b2838_mRNA_2 + 24 GDP C10H12N5O11P2 + 72 H+ + 24 leuU_tRNA + 72 Phosphate + 24 rib_70. tl_term_b2838_24_rib2, no gene assigned.
- 24 RF2_mono + 24 RF3_mono.GDP + 24 Rrf_mono + rib_70_elo2_b2838_24_cplx <-> tl_term_b2838_24_rib_cplx2. tl_term_b2838_24_rib_RF2_1, no gene assigned.
- 24 GTP C10H12N5O14P3 + 48 H2O + tl_term_b2838_24_rib_cplx2 -> 24 EF-G.GDP + 24 EF-Tu.GDP + 24 RF2_mono_inact + 24 RF3_mono.GDP_inact + 24 Rrf_mono_inact + 24 b2838 [aa] + b2838_mRNA_2 + 24 GDP C10H12N5O11P2 + 72 H+ + 24 leuU_tRNA + 72 Phosphate + 24 rib_70. tl_term_b2838_24_rib_RF2_2, no gene assigned.
- 13 RF1_mono + 13 RF3_mono.GDP + 13 Rrf_mono + rib_70_elo2_b2841_13_cplx <-> tl_term_b2841_13_rib_cplx. tl_term_b2841_13_rib1, no gene assigned.
- 13 GTP C10H12N5O14P3 + 26 H2O + tl_term_b2841_13_rib_cplx -> 13 EF-G.GDP + 13 EF-Tu.GDP + 13 RF1_mono_inact + 13 RF3_mono.GDP_inact + 13 Rrf_mono_inact + 13 b2841 [aa] + b2841_mRNA_2 + 13 GDP C10H12N5O11P2 + 39 H+ + 39 Phosphate + 13 rib_70 + 13 val2_tRNA. tl_term_b2841_13_rib2, no gene assigned.
- b2841_mRNA_2 -> b2841_mRNA_1 + b2841_min_slack + b2841_max_slack. b2841_CONV2, no gene assigned.
- RF1_mono + RF3_mono.GDP + Rrf_mono + rib_70_elo2_b2841_1_cplx <-> tl_term_b2841_1_rib_cplx. tl_term_b2841_1_rib1, no gene assigned.
- GTP C10H12N5O14P3 + 2 H2O + tl_term_b2841_1_rib_cplx -> EF-G.GDP + EF-Tu.GDP + RF1_mono_inact + RF3_mono.GDP_inact + Rrf_mono_inact + b2841 [aa] + b2841_mRNA_2 + GDP C10H12N5O11P2 + 3 H+ + 3 Phosphate + rib_70 + val2_tRNA. tl_term_b2841_1_rib2, no gene assigned.
- 27 RF1_mono + 27 RF3_mono.GDP + 27 Rrf_mono + rib_70_elo2_b2841_27_cplx <-> tl_term_b2841_27_rib_cplx. tl_term_b2841_27_rib1, no gene assigned.
- 27 GTP C10H12N5O14P3 + 54 H2O + tl_term_b2841_27_rib_cplx -> 27 EF-G.GDP + 27 EF-Tu.GDP + 27 RF1_mono_inact + 27 RF3_mono.GDP_inact + 27 Rrf_mono_inact + 27 b2841 [aa] + b2841_mRNA_2 + 27 GDP C10H12N5O11P2 + 81 H+ + 81 Phosphate + 27 rib_70 + 27 val2_tRNA. tl_term_b2841_27_rib2, no gene assigned.
- RF1_mono + RF3_mono.GDP + Rrf_mono + rib_70_elo2_b2866_1_cplx <-> tl_term_b2866_1_rib_cplx. tl_term_b2866_1_rib1, no gene assigned.
- GTP C10H12N5O14P3 + 2 H2O + tl_term_b2866_1_rib_cplx -> EF-G.GDP + EF-Tu.GDP + RF1_mono_inact + RF3_mono.GDP_inact + Rrf_mono_inact + b2866 [aa] + b2866_mRNA_2 + GDP C10H12N5O11P2 + 3 H+ + ile1_tRNA + 3 Phosphate + rib_70. tl_term_b2866_1_rib2, no gene assigned.
- b2866_mRNA_2 -> b2866_mRNA_1 + b2866_min_slack + b2866_max_slack. b2866_CONV2, no gene assigned.
- 22 RF1_mono + 22 RF3_mono.GDP + 22 Rrf_mono + rib_70_elo2_b2866_22_cplx <-> tl_term_b2866_22_rib_cplx. tl_term_b2866_22_rib1, no gene assigned.
- 22 GTP C10H12N5O14P3 + 44 H2O + tl_term_b2866_22_rib_cplx -> 22 EF-G.GDP + 22 EF-Tu.GDP + 22 RF1_mono_inact + 22 RF3_mono.GDP_inact + 22 Rrf_mono_inact + 22 b2866 [aa] + b2866_mRNA_2 + 22 GDP C10H12N5O11P2 + 66 H+ + 22 ile1_tRNA + 66 Phosphate + 22 rib_70. tl_term_b2866_22_rib2, no gene assigned.
- 44 RF1_mono + 44 RF3_mono.GDP + 44 Rrf_mono + rib_70_elo2_b2866_44_cplx <-> tl_term_b2866_44_rib_cplx. tl_term_b2866_44_rib1, no gene assigned.
- 44 GTP C10H12N5O14P3 + 88 H2O + tl_term_b2866_44_rib_cplx -> 44 EF-G.GDP + 44 EF-Tu.GDP + 44 RF1_mono_inact + 44 RF3_mono.GDP_inact + 44 Rrf_mono_inact + 44 b2866 [aa] + b2866_mRNA_2 + 44 GDP C10H12N5O11P2 + 132 H+ + 44 ile1_tRNA + 132 Phosphate + 44 rib_70. tl_term_b2866_44_rib2, no gene assigned.
- 17 RF1_mono + 17 RF3_mono.GDP + 17 Rrf_mono + rib_70_elo2_b2867_17_cplx <-> tl_term_b2867_17_rib_cplx. tl_term_b2867_17_rib1, no gene assigned.
- 17 GTP C10H12N5O14P3 + 34 H2O + tl_term_b2867_17_rib_cplx -> 17 EF-G.GDP + 17 EF-Tu.GDP + 17 RF1_mono_inact + 17 RF3_mono.GDP_inact + 17 Rrf_mono_inact + 17 b2867 [aa] + b2867_mRNA_2 + 17 GDP C10H12N5O11P2 + 17 gln2_tRNA + 51 H+ + 51 Phosphate + 17 rib_70. tl_term_b2867_17_rib2, no gene assigned.
- b2867_mRNA_2 -> b2867_mRNA_1 + b2867_min_slack + b2867_max_slack. b2867_CONV2, no gene assigned.
- RF1_mono + RF3_mono.GDP + Rrf_mono + rib_70_elo2_b2867_1_cplx <-> tl_term_b2867_1_rib_cplx. tl_term_b2867_1_rib1, no gene assigned.
- GTP C10H12N5O14P3 + 2 H2O + tl_term_b2867_1_rib_cplx -> EF-G.GDP + EF-Tu.GDP + RF1_mono_inact + RF3_mono.GDP_inact + Rrf_mono_inact + b2867 [aa] + b2867_mRNA_2 + GDP C10H12N5O11P2 + gln2_tRNA + 3 H+ + 3 Phosphate + rib_70. tl_term_b2867_1_rib2, no gene assigned.
- 8 RF1_mono + 8 RF3_mono.GDP + 8 Rrf_mono + rib_70_elo2_b2867_8_cplx <-> tl_term_b2867_8_rib_cplx. tl_term_b2867_8_rib1, no gene assigned.
- 8 GTP C10H12N5O14P3 + 16 H2O + tl_term_b2867_8_rib_cplx -> 8 EF-G.GDP + 8 EF-Tu.GDP + 8 RF1_mono_inact + 8 RF3_mono.GDP_inact + 8 Rrf_mono_inact + 8 b2867 [aa] + b2867_mRNA_2 + 8 GDP C10H12N5O11P2 + 8 gln2_tRNA + 24 H+ + 24 Phosphate + 8 rib_70. tl_term_b2867_8_rib2, no gene assigned.
- RF1_mono + RF3_mono.GDP + Rrf_mono + rib_70_elo2_b2868_1_cplx <-> tl_term_b2868_1_rib_cplx. tl_term_b2868_1_rib1, no gene assigned.
- GTP C10H12N5O14P3 + 2 H2O + tl_term_b2868_1_rib_cplx -> EF-G.GDP + EF-Tu.GDP + RF1_mono_inact + RF3_mono.GDP_inact + Rrf_mono_inact + b2868 [aa] + b2868_mRNA_2 + GDP C10H12N5O11P2 + 3 H+ + lys1_tRNA + 3 Phosphate + rib_70. tl_term_b2868_1_rib2, no gene assigned.
- b2868_mRNA_2 -> b2868_mRNA_1 + b2868_min_slack + b2868_max_slack. b2868_CONV2, no gene assigned.
- RF2_mono + RF3_mono.GDP + Rrf_mono + rib_70_elo2_b2868_1_cplx <-> tl_term_b2868_1_rib_cplx2. tl_term_b2868_1_rib_RF2_1, no gene assigned.
- GTP C10H12N5O14P3 + 2 H2O + tl_term_b2868_1_rib_cplx2 -> EF-G.GDP + EF-Tu.GDP + RF2_mono_inact + RF3_mono.GDP_inact + Rrf_mono_inact + b2868 [aa] + b2868_mRNA_2 + GDP C10H12N5O11P2 + 3 H+ + lys1_tRNA + 3 Phosphate + rib_70. tl_term_b2868_1_rib_RF2_2, no gene assigned.
- 4 RF1_mono + 4 RF3_mono.GDP + 4 Rrf_mono + rib_70_elo2_b2868_4_cplx <-> tl_term_b2868_4_rib_cplx. tl_term_b2868_4_rib1, no gene assigned.
- 4 GTP C10H12N5O14P3 + 8 H2O + tl_term_b2868_4_rib_cplx -> 4 EF-G.GDP + 4 EF-Tu.GDP + 4 RF1_mono_inact + 4 RF3_mono.GDP_inact + 4 Rrf_mono_inact + 4 b2868 [aa] + b2868_mRNA_2 + 4 GDP C10H12N5O11P2 + 12 H+ + 4 lys1_tRNA + 12 Phosphate + 4 rib_70. tl_term_b2868_4_rib2, no gene assigned.
- 4 RF2_mono + 4 RF3_mono.GDP + 4 Rrf_mono + rib_70_elo2_b2868_4_cplx <-> tl_term_b2868_4_rib_cplx2. tl_term_b2868_4_rib_RF2_1, no gene assigned.
- 4 GTP C10H12N5O14P3 + 8 H2O + tl_term_b2868_4_rib_cplx2 -> 4 EF-G.GDP + 4 EF-Tu.GDP + 4 RF2_mono_inact + 4 RF3_mono.GDP_inact + 4 Rrf_mono_inact + 4 b2868 [aa] + b2868_mRNA_2 + 4 GDP C10H12N5O11P2 + 12 H+ + 4 lys1_tRNA + 12 Phosphate + 4 rib_70. tl_term_b2868_4_rib_RF2_2, no gene assigned.
- 9 RF1_mono + 9 RF3_mono.GDP + 9 Rrf_mono + rib_70_elo2_b2868_9_cplx <-> tl_term_b2868_9_rib_cplx. tl_term_b2868_9_rib1, no gene assigned.
- 9 GTP C10H12N5O14P3 + 18 H2O + tl_term_b2868_9_rib_cplx -> 9 EF-G.GDP + 9 EF-Tu.GDP + 9 RF1_mono_inact + 9 RF3_mono.GDP_inact + 9 Rrf_mono_inact + 9 b2868 [aa] + b2868_mRNA_2 + 9 GDP C10H12N5O11P2 + 27 H+ + 9 lys1_tRNA + 27 Phosphate + 9 rib_70. tl_term_b2868_9_rib2, no gene assigned.
- 9 RF2_mono + 9 RF3_mono.GDP + 9 Rrf_mono + rib_70_elo2_b2868_9_cplx <-> tl_term_b2868_9_rib_cplx2. tl_term_b2868_9_rib_RF2_1, no gene assigned.
- 9 GTP C10H12N5O14P3 + 18 H2O + tl_term_b2868_9_rib_cplx2 -> 9 EF-G.GDP + 9 EF-Tu.GDP + 9 RF2_mono_inact + 9 RF3_mono.GDP_inact + 9 Rrf_mono_inact + 9 b2868 [aa] + b2868_mRNA_2 + 9 GDP C10H12N5O11P2 + 27 H+ + 9 lys1_tRNA + 27 Phosphate + 9 rib_70. tl_term_b2868_9_rib_RF2_2, no gene assigned.
- 11 RF1_mono + 11 RF3_mono.GDP + 11 Rrf_mono + rib_70_elo2_b2871_11_cplx <-> tl_term_b2871_11_rib_cplx. tl_term_b2871_11_rib1, no gene assigned.
- 11 GTP C10H12N5O14P3 + 22 H2O + tl_term_b2871_11_rib_cplx -> 11 EF-G.GDP + 11 EF-Tu.GDP + 11 RF1_mono_inact + 11 RF3_mono.GDP_inact + 11 Rrf_mono_inact + 11 b2871 [aa] + b2871_mRNA_2 + 11 GDP C10H12N5O11P2 + 33 H+ + 33 Phosphate + 11 pro2_tRNA + 11 rib_70. tl_term_b2871_11_rib2, no gene assigned.
- b2871_mRNA_2 -> b2871_mRNA_1 + b2871_min_slack + b2871_max_slack. b2871_CONV2, no gene assigned.
- 11 RF2_mono + 11 RF3_mono.GDP + 11 Rrf_mono + rib_70_elo2_b2871_11_cplx <-> tl_term_b2871_11_rib_cplx2. tl_term_b2871_11_rib_RF2_1, no gene assigned.
- 11 GTP C10H12N5O14P3 + 22 H2O + tl_term_b2871_11_rib_cplx2 -> 11 EF-G.GDP + 11 EF-Tu.GDP + 11 RF2_mono_inact + 11 RF3_mono.GDP_inact + 11 Rrf_mono_inact + 11 b2871 [aa] + b2871_mRNA_2 + 11 GDP C10H12N5O11P2 + 33 H+ + 33 Phosphate + 11 pro2_tRNA + 11 rib_70. tl_term_b2871_11_rib_RF2_2, no gene assigned.
- RF1_mono + RF3_mono.GDP + Rrf_mono + rib_70_elo2_b2871_1_cplx <-> tl_term_b2871_1_rib_cplx. tl_term_b2871_1_rib1, no gene assigned.
- GTP C10H12N5O14P3 + 2 H2O + tl_term_b2871_1_rib_cplx -> EF-G.GDP + EF-Tu.GDP + RF1_mono_inact + RF3_mono.GDP_inact + Rrf_mono_inact + b2871 [aa] + b2871_mRNA_2 + GDP C10H12N5O11P2 + 3 H+ + 3 Phosphate + pro2_tRNA + rib_70. tl_term_b2871_1_rib2, no gene assigned.
- RF2_mono + RF3_mono.GDP + Rrf_mono + rib_70_elo2_b2871_1_cplx <-> tl_term_b2871_1_rib_cplx2. tl_term_b2871_1_rib_RF2_1, no gene assigned.
- GTP C10H12N5O14P3 + 2 H2O + tl_term_b2871_1_rib_cplx2 -> EF-G.GDP + EF-Tu.GDP + RF2_mono_inact + RF3_mono.GDP_inact + Rrf_mono_inact + b2871 [aa] + b2871_mRNA_2 + GDP C10H12N5O11P2 + 3 H+ + 3 Phosphate + pro2_tRNA + rib_70. tl_term_b2871_1_rib_RF2_2, no gene assigned.
- 23 RF1_mono + 23 RF3_mono.GDP + 23 Rrf_mono + rib_70_elo2_b2871_23_cplx <-> tl_term_b2871_23_rib_cplx. tl_term_b2871_23_rib1, no gene assigned.
- 23 GTP C10H12N5O14P3 + 46 H2O + tl_term_b2871_23_rib_cplx -> 23 EF-G.GDP + 23 EF-Tu.GDP + 23 RF1_mono_inact + 23 RF3_mono.GDP_inact + 23 Rrf_mono_inact + 23 b2871 [aa] + b2871_mRNA_2 + 23 GDP C10H12N5O11P2 + 69 H+ + 69 Phosphate + 23 pro2_tRNA + 23 rib_70. tl_term_b2871_23_rib2, no gene assigned.
- 23 RF2_mono + 23 RF3_mono.GDP + 23 Rrf_mono + rib_70_elo2_b2871_23_cplx <-> tl_term_b2871_23_rib_cplx2. tl_term_b2871_23_rib_RF2_1, no gene assigned.
- 23 GTP C10H12N5O14P3 + 46 H2O + tl_term_b2871_23_rib_cplx2 -> 23 EF-G.GDP + 23 EF-Tu.GDP + 23 RF2_mono_inact + 23 RF3_mono.GDP_inact + 23 Rrf_mono_inact + 23 b2871 [aa] + b2871_mRNA_2 + 23 GDP C10H12N5O11P2 + 69 H+ + 69 Phosphate + 23 pro2_tRNA + 23 rib_70. tl_term_b2871_23_rib_RF2_2, no gene assigned.
- 18 RF1_mono + 18 RF3_mono.GDP + 18 Rrf_mono + rib_70_elo2_b2874_18_cplx <-> tl_term_b2874_18_rib_cplx. tl_term_b2874_18_rib1, no gene assigned.
- 18 GTP C10H12N5O14P3 + 36 H2O + tl_term_b2874_18_rib_cplx -> 18 EF-G.GDP + 18 EF-Tu.GDP + 18 RF1_mono_inact + 18 RF3_mono.GDP_inact + 18 Rrf_mono_inact + 18 b2874 [aa] + b2874_mRNA_2 + 18 GDP C10H12N5O11P2 + 18 gln1_tRNA + 54 H+ + 54 Phosphate + 18 rib_70. tl_term_b2874_18_rib2, no gene assigned.
- b2874_mRNA_2 -> b2874_mRNA_1 + b2874_min_slack + b2874_max_slack. b2874_CONV2, no gene assigned.
- 18 RF2_mono + 18 RF3_mono.GDP + 18 Rrf_mono + rib_70_elo2_b2874_18_cplx <-> tl_term_b2874_18_rib_cplx2. tl_term_b2874_18_rib_RF2_1, no gene assigned.
- 18 GTP C10H12N5O14P3 + 36 H2O + tl_term_b2874_18_rib_cplx2 -> 18 EF-G.GDP + 18 EF-Tu.GDP + 18 RF2_mono_inact + 18 RF3_mono.GDP_inact + 18 Rrf_mono_inact + 18 b2874 [aa] + b2874_mRNA_2 + 18 GDP C10H12N5O11P2 + 18 gln1_tRNA + 54 H+ + 54 Phosphate + 18 rib_70. tl_term_b2874_18_rib_RF2_2, no gene assigned.
- RF1_mono + RF3_mono.GDP + Rrf_mono + rib_70_elo2_b2874_1_cplx <-> tl_term_b2874_1_rib_cplx. tl_term_b2874_1_rib1, no gene assigned.
- GTP C10H12N5O14P3 + 2 H2O + tl_term_b2874_1_rib_cplx -> EF-G.GDP + EF-Tu.GDP + RF1_mono_inact + RF3_mono.GDP_inact + Rrf_mono_inact + b2874 [aa] + b2874_mRNA_2 + GDP C10H12N5O11P2 + gln1_tRNA + 3 H+ + 3 Phosphate + rib_70. tl_term_b2874_1_rib2, no gene assigned.
- RF2_mono + RF3_mono.GDP + Rrf_mono + rib_70_elo2_b2874_1_cplx <-> tl_term_b2874_1_rib_cplx2. tl_term_b2874_1_rib_RF2_1, no gene assigned.
- GTP C10H12N5O14P3 + 2 H2O + tl_term_b2874_1_rib_cplx2 -> EF-G.GDP + EF-Tu.GDP + RF2_mono_inact + RF3_mono.GDP_inact + Rrf_mono_inact + b2874 [aa] + b2874_mRNA_2 + GDP C10H12N5O11P2 + gln1_tRNA + 3 H+ + 3 Phosphate + rib_70. tl_term_b2874_1_rib_RF2_2, no gene assigned.
- 9 RF1_mono + 9 RF3_mono.GDP + 9 Rrf_mono + rib_70_elo2_b2874_9_cplx <-> tl_term_b2874_9_rib_cplx. tl_term_b2874_9_rib1, no gene assigned.
- 9 GTP C10H12N5O14P3 + 18 H2O + tl_term_b2874_9_rib_cplx -> 9 EF-G.GDP + 9 EF-Tu.GDP + 9 RF1_mono_inact + 9 RF3_mono.GDP_inact + 9 Rrf_mono_inact + 9 b2874 [aa] + b2874_mRNA_2 + 9 GDP C10H12N5O11P2 + 9 gln1_tRNA + 27 H+ + 27 Phosphate + 9 rib_70. tl_term_b2874_9_rib2, no gene assigned.
- 9 RF2_mono + 9 RF3_mono.GDP + 9 Rrf_mono + rib_70_elo2_b2874_9_cplx <-> tl_term_b2874_9_rib_cplx2. tl_term_b2874_9_rib_RF2_1, no gene assigned.
- 9 GTP C10H12N5O14P3 + 18 H2O + tl_term_b2874_9_rib_cplx2 -> 9 EF-G.GDP + 9 EF-Tu.GDP + 9 RF2_mono_inact + 9 RF3_mono.GDP_inact + 9 Rrf_mono_inact + 9 b2874 [aa] + b2874_mRNA_2 + 9 GDP C10H12N5O11P2 + 9 gln1_tRNA + 27 H+ + 27 Phosphate + 9 rib_70. tl_term_b2874_9_rib_RF2_2, no gene assigned.
- 13 RF1_mono + 13 RF3_mono.GDP + 13 Rrf_mono + rib_70_elo2_b2882_13_cplx <-> tl_term_b2882_13_rib_cplx. tl_term_b2882_13_rib1, no gene assigned.
- 13 GTP C10H12N5O14P3 + 26 H2O + tl_term_b2882_13_rib_cplx -> 13 EF-G.GDP + 13 EF-Tu.GDP + 13 RF1_mono_inact + 13 RF3_mono.GDP_inact + 13 Rrf_mono_inact + 13 asp1_tRNA + 13 b2882 [aa] + b2882_mRNA_2 + 13 GDP C10H12N5O11P2 + 39 H+ + 39 Phosphate + 13 rib_70. tl_term_b2882_13_rib2, no gene assigned.
- b2882_mRNA_2 -> b2882_mRNA_1 + b2882_min_slack + b2882_max_slack. b2882_CONV2, no gene assigned.
- 13 RF2_mono + 13 RF3_mono.GDP + 13 Rrf_mono + rib_70_elo2_b2882_13_cplx <-> tl_term_b2882_13_rib_cplx2. tl_term_b2882_13_rib_RF2_1, no gene assigned.
- 13 GTP C10H12N5O14P3 + 26 H2O + tl_term_b2882_13_rib_cplx2 -> 13 EF-G.GDP + 13 EF-Tu.GDP + 13 RF2_mono_inact + 13 RF3_mono.GDP_inact + 13 Rrf_mono_inact + 13 asp1_tRNA + 13 b2882 [aa] + b2882_mRNA_2 + 13 GDP C10H12N5O11P2 + 39 H+ + 39 Phosphate + 13 rib_70. tl_term_b2882_13_rib_RF2_2, no gene assigned.
- RF1_mono + RF3_mono.GDP + Rrf_mono + rib_70_elo2_b2882_1_cplx <-> tl_term_b2882_1_rib_cplx. tl_term_b2882_1_rib1, no gene assigned.
- GTP C10H12N5O14P3 + 2 H2O + tl_term_b2882_1_rib_cplx -> EF-G.GDP + EF-Tu.GDP + RF1_mono_inact + RF3_mono.GDP_inact + Rrf_mono_inact + asp1_tRNA + b2882 [aa] + b2882_mRNA_2 + GDP C10H12N5O11P2 + 3 H+ + 3 Phosphate + rib_70. tl_term_b2882_1_rib2, no gene assigned.
- RF2_mono + RF3_mono.GDP + Rrf_mono + rib_70_elo2_b2882_1_cplx <-> tl_term_b2882_1_rib_cplx2. tl_term_b2882_1_rib_RF2_1, no gene assigned.
- GTP C10H12N5O14P3 + 2 H2O + tl_term_b2882_1_rib_cplx2 -> EF-G.GDP + EF-Tu.GDP + RF2_mono_inact + RF3_mono.GDP_inact + Rrf_mono_inact + asp1_tRNA + b2882 [aa] + b2882_mRNA_2 + GDP C10H12N5O11P2 + 3 H+ + 3 Phosphate + rib_70. tl_term_b2882_1_rib_RF2_2, no gene assigned.
- 27 RF1_mono + 27 RF3_mono.GDP + 27 Rrf_mono + rib_70_elo2_b2882_27_cplx <-> tl_term_b2882_27_rib_cplx. tl_term_b2882_27_rib1, no gene assigned.
- 27 GTP C10H12N5O14P3 + 54 H2O + tl_term_b2882_27_rib_cplx -> 27 EF-G.GDP + 27 EF-Tu.GDP + 27 RF1_mono_inact + 27 RF3_mono.GDP_inact + 27 Rrf_mono_inact + 27 asp1_tRNA + 27 b2882 [aa] + b2882_mRNA_2 + 27 GDP C10H12N5O11P2 + 81 H+ + 81 Phosphate + 27 rib_70. tl_term_b2882_27_rib2, no gene assigned.
- 27 RF2_mono + 27 RF3_mono.GDP + 27 Rrf_mono + rib_70_elo2_b2882_27_cplx <-> tl_term_b2882_27_rib_cplx2. tl_term_b2882_27_rib_RF2_1, no gene assigned.
- 27 GTP C10H12N5O14P3 + 54 H2O + tl_term_b2882_27_rib_cplx2 -> 27 EF-G.GDP + 27 EF-Tu.GDP + 27 RF2_mono_inact + 27 RF3_mono.GDP_inact + 27 Rrf_mono_inact + 27 asp1_tRNA + 27 b2882 [aa] + b2882_mRNA_2 + 27 GDP C10H12N5O11P2 + 81 H+ + 81 Phosphate + 27 rib_70. tl_term_b2882_27_rib_RF2_2, no gene assigned.
- 12 RF1_mono + 12 RF3_mono.GDP + 12 Rrf_mono + rib_70_elo2_b2883_12_cplx <-> tl_term_b2883_12_rib_cplx. tl_term_b2883_12_rib1, no gene assigned.
- 12 GTP C10H12N5O14P3 + 24 H2O + tl_term_b2883_12_rib_cplx -> 12 EF-G.GDP + 12 EF-Tu.GDP + 12 RF1_mono_inact + 12 RF3_mono.GDP_inact + 12 Rrf_mono_inact + 12 asn1_tRNA + 12 b2883 [aa] + b2883_mRNA_2 + 12 GDP C10H12N5O11P2 + 36 H+ + 36 Phosphate + 12 rib_70. tl_term_b2883_12_rib2, no gene assigned.
- b2883_mRNA_2 -> b2883_mRNA_1 + b2883_min_slack + b2883_max_slack. b2883_CONV2, no gene assigned.
- 12 RF2_mono + 12 RF3_mono.GDP + 12 Rrf_mono + rib_70_elo2_b2883_12_cplx <-> tl_term_b2883_12_rib_cplx2. tl_term_b2883_12_rib_RF2_1, no gene assigned.
- 12 GTP C10H12N5O14P3 + 24 H2O + tl_term_b2883_12_rib_cplx2 -> 12 EF-G.GDP + 12 EF-Tu.GDP + 12 RF2_mono_inact + 12 RF3_mono.GDP_inact + 12 Rrf_mono_inact + 12 asn1_tRNA + 12 b2883 [aa] + b2883_mRNA_2 + 12 GDP C10H12N5O11P2 + 36 H+ + 36 Phosphate + 12 rib_70. tl_term_b2883_12_rib_RF2_2, no gene assigned.
- RF1_mono + RF3_mono.GDP + Rrf_mono + rib_70_elo2_b2883_1_cplx <-> tl_term_b2883_1_rib_cplx. tl_term_b2883_1_rib1, no gene assigned.
- GTP C10H12N5O14P3 + 2 H2O + tl_term_b2883_1_rib_cplx -> EF-G.GDP + EF-Tu.GDP + RF1_mono_inact + RF3_mono.GDP_inact + Rrf_mono_inact + asn1_tRNA + b2883 [aa] + b2883_mRNA_2 + GDP C10H12N5O11P2 + 3 H+ + 3 Phosphate + rib_70. tl_term_b2883_1_rib2, no gene assigned.
- RF2_mono + RF3_mono.GDP + Rrf_mono + rib_70_elo2_b2883_1_cplx <-> tl_term_b2883_1_rib_cplx2. tl_term_b2883_1_rib_RF2_1, no gene assigned.
- GTP C10H12N5O14P3 + 2 H2O + tl_term_b2883_1_rib_cplx2 -> EF-G.GDP + EF-Tu.GDP + RF2_mono_inact + RF3_mono.GDP_inact + Rrf_mono_inact + asn1_tRNA + b2883 [aa] + b2883_mRNA_2 + GDP C10H12N5O11P2 + 3 H+ + 3 Phosphate + rib_70. tl_term_b2883_1_rib_RF2_2, no gene assigned.
- 25 RF1_mono + 25 RF3_mono.GDP + 25 Rrf_mono + rib_70_elo2_b2883_25_cplx <-> tl_term_b2883_25_rib_cplx. tl_term_b2883_25_rib1, no gene assigned.
- 25 GTP C10H12N5O14P3 + 50 H2O + tl_term_b2883_25_rib_cplx -> 25 EF-G.GDP + 25 EF-Tu.GDP + 25 RF1_mono_inact + 25 RF3_mono.GDP_inact + 25 Rrf_mono_inact + 25 asn1_tRNA + 25 b2883 [aa] + b2883_mRNA_2 + 25 GDP C10H12N5O11P2 + 75 H+ + 75 Phosphate + 25 rib_70. tl_term_b2883_25_rib2, no gene assigned.
- 25 RF2_mono + 25 RF3_mono.GDP + 25 Rrf_mono + rib_70_elo2_b2883_25_cplx <-> tl_term_b2883_25_rib_cplx2. tl_term_b2883_25_rib_RF2_1, no gene assigned.
- 25 GTP C10H12N5O14P3 + 50 H2O + tl_term_b2883_25_rib_cplx2 -> 25 EF-G.GDP + 25 EF-Tu.GDP + 25 RF2_mono_inact + 25 RF3_mono.GDP_inact + 25 Rrf_mono_inact + 25 asn1_tRNA + 25 b2883 [aa] + b2883_mRNA_2 + 25 GDP C10H12N5O11P2 + 75 H+ + 75 Phosphate + 25 rib_70. tl_term_b2883_25_rib_RF2_2, no gene assigned.
- 10 RF1_mono + 10 RF3_mono.GDP + 10 Rrf_mono + rib_70_elo2_b2889_10_cplx <-> tl_term_b2889_10_rib_cplx. tl_term_b2889_10_rib1, no gene assigned.
- 10 GTP C10H12N5O14P3 + 20 H2O + tl_term_b2889_10_rib_cplx -> 10 EF-G.GDP + 10 EF-Tu.GDP + 10 RF1_mono_inact + 10 RF3_mono.GDP_inact + 10 Rrf_mono_inact + 10 b2889 [aa] + b2889_mRNA_2 + 10 GDP C10H12N5O11P2 + 30 H+ + 10 lys1_tRNA + 30 Phosphate + 10 rib_70. tl_term_b2889_10_rib2, no gene assigned.
- b2889_mRNA_2 -> b2889_mRNA_1 + b2889_min_slack + b2889_max_slack. b2889_CONV2, no gene assigned.
- 10 RF2_mono + 10 RF3_mono.GDP + 10 Rrf_mono + rib_70_elo2_b2889_10_cplx <-> tl_term_b2889_10_rib_cplx2. tl_term_b2889_10_rib_RF2_1, no gene assigned.
- 10 GTP C10H12N5O14P3 + 20 H2O + tl_term_b2889_10_rib_cplx2 -> 10 EF-G.GDP + 10 EF-Tu.GDP + 10 RF2_mono_inact + 10 RF3_mono.GDP_inact + 10 Rrf_mono_inact + 10 b2889 [aa] + b2889_mRNA_2 + 10 GDP C10H12N5O11P2 + 30 H+ + 10 lys1_tRNA + 30 Phosphate + 10 rib_70. tl_term_b2889_10_rib_RF2_2, no gene assigned.
- RF1_mono + RF3_mono.GDP + Rrf_mono + rib_70_elo2_b2889_1_cplx <-> tl_term_b2889_1_rib_cplx. tl_term_b2889_1_rib1, no gene assigned.
- GTP C10H12N5O14P3 + 2 H2O + tl_term_b2889_1_rib_cplx -> EF-G.GDP + EF-Tu.GDP + RF1_mono_inact + RF3_mono.GDP_inact + Rrf_mono_inact + b2889 [aa] + b2889_mRNA_2 + GDP C10H12N5O11P2 + 3 H+ + lys1_tRNA + 3 Phosphate + rib_70. tl_term_b2889_1_rib2, no gene assigned.
- RF2_mono + RF3_mono.GDP + Rrf_mono + rib_70_elo2_b2889_1_cplx <-> tl_term_b2889_1_rib_cplx2. tl_term_b2889_1_rib_RF2_1, no gene assigned.
- GTP C10H12N5O14P3 + 2 H2O + tl_term_b2889_1_rib_cplx2 -> EF-G.GDP + EF-Tu.GDP + RF2_mono_inact + RF3_mono.GDP_inact + Rrf_mono_inact + b2889 [aa] + b2889_mRNA_2 + GDP C10H12N5O11P2 + 3 H+ + lys1_tRNA + 3 Phosphate + rib_70. tl_term_b2889_1_rib_RF2_2, no gene assigned.
- 5 RF1_mono + 5 RF3_mono.GDP + 5 Rrf_mono + rib_70_elo2_b2889_5_cplx <-> tl_term_b2889_5_rib_cplx. tl_term_b2889_5_rib1, no gene assigned.
- 5 GTP C10H12N5O14P3 + 10 H2O + tl_term_b2889_5_rib_cplx -> 5 EF-G.GDP + 5 EF-Tu.GDP + 5 RF1_mono_inact + 5 RF3_mono.GDP_inact + 5 Rrf_mono_inact + 5 b2889 [aa] + b2889_mRNA_2 + 5 GDP C10H12N5O11P2 + 15 H+ + 5 lys1_tRNA + 15 Phosphate + 5 rib_70. tl_term_b2889_5_rib2, no gene assigned.
- 5 RF2_mono + 5 RF3_mono.GDP + 5 Rrf_mono + rib_70_elo2_b2889_5_cplx <-> tl_term_b2889_5_rib_cplx2. tl_term_b2889_5_rib_RF2_1, no gene assigned.
- 5 GTP C10H12N5O14P3 + 10 H2O + tl_term_b2889_5_rib_cplx2 -> 5 EF-G.GDP + 5 EF-Tu.GDP + 5 RF2_mono_inact + 5 RF3_mono.GDP_inact + 5 Rrf_mono_inact + 5 b2889 [aa] + b2889_mRNA_2 + 5 GDP C10H12N5O11P2 + 15 H+ + 5 lys1_tRNA + 15 Phosphate + 5 rib_70. tl_term_b2889_5_rib_RF2_2, no gene assigned.
- 14 RF1_mono + 14 RF3_mono.GDP + 14 Rrf_mono + rib_70_elo2_b2890_14_cplx <-> tl_term_b2890_14_rib_cplx. tl_term_b2890_14_rib1, no gene assigned.
- 14 GTP C10H12N5O14P3 + 28 H2O + tl_term_b2890_14_rib_cplx -> 14 EF-G.GDP + 14 EF-Tu.GDP + 14 RF1_mono_inact + 14 RF3_mono.GDP_inact + 14 Rrf_mono_inact + 14 b2890 [aa] + b2890_mRNA_2 + 14 GDP C10H12N5O11P2 + 42 H+ + 14 lys1_tRNA + 42 Phosphate + 14 rib_70. tl_term_b2890_14_rib2, no gene assigned.
- b2890_mRNA_2 -> b2890_mRNA_1 + b2890_min_slack + b2890_max_slack. b2890_CONV2, no gene assigned.
- 14 RF2_mono + 14 RF3_mono.GDP + 14 Rrf_mono + rib_70_elo2_b2890_14_cplx <-> tl_term_b2890_14_rib_cplx2. tl_term_b2890_14_rib_RF2_1, no gene assigned.
- 14 GTP C10H12N5O14P3 + 28 H2O + tl_term_b2890_14_rib_cplx2 -> 14 EF-G.GDP + 14 EF-Tu.GDP + 14 RF2_mono_inact + 14 RF3_mono.GDP_inact + 14 Rrf_mono_inact + 14 b2890 [aa] + b2890_mRNA_2 + 14 GDP C10H12N5O11P2 + 42 H+ + 14 lys1_tRNA + 42 Phosphate + 14 rib_70. tl_term_b2890_14_rib_RF2_2, no gene assigned.